cofactor and prosthetic group biosynthesis in Lacticaseibacillus paracasei
Subsystem of Model Exported from COBRA Toolbox (aitorres2/Analysis-of-Metabolic-Interactions-in-a-Synthetic-Consortium-Including-Butyrogenic-Gut-Microbes), a genome-scale metabolic model of Lacticaseibacillus paracasei. It holds 3 reactions and 1 gene.

1. 2-Methyl-4-amino-5-hydroxymethylpyrimidine diphosphatase (2MAHMP), EC 3.6.1.-
   2-Methyl-4-amino-5-hydroxymethylpyrimidine diphosphate + H2O → 4-Amino-2-methyl-5-phosphomethylpyrimidine + H+ + Phosphate  (cytosol)
   Genes: gnl_extdb_pgaptmp_000493

2. MNXR18583 (DMBI)
   Reduced FMN + NADH + O2 ⇌ D-Erythrose 4-phosphate + H2O + H+ + NAD+ + Barbiturate + 5,6-Dimethylbenzimidazole  (cytosol)

3. GSEALD
   L-Glutamate 1-semialdehyde + H2O + NADP+ → L-Glutamate + 2 H+ + NADPH  (cytosol)